iCbes, Genome-scale metabolic model of Cladicellulosiruptor bescii (zhanglab/GEM-iCbes): "Fructose and mannose metabolism"
Organism: an organism or community that the file does not name
12 reactions and 11 genes.

- NAD+ + Mannitol <-> NADH + H+ + D-Fructose in the cytosol. D-Mannitol:NAD+ 2-oxidoreductase (EC 1.1.1.11, 1.1.1.67), encoded by Athe_0537.
- D-Mannose 6-phosphate <-> D-Mannose 1-phosphate in the cytosol. D-mannose 6-phosphate 1,6-phosphomutase (EC 5.4.2.8), encoded by Athe_0233 or Athe_1752.
- GDP + H+ + D-Mannose 1-phosphate <-> Orthophosphate + GDP-mannose in the cytosol. GDP:D-mannose-1-phosphate guanylyltransferase (EC 2.7.7.22), encoded by Athe_0233. "bidirectional based on https://books.google.com/books?id=2pdDUbMZIGMC&pg=PA203&lpg=PA203&dq=mannose-1-phosphate+guanylyltransferase+reversible&source=bl&ots=DpLRAR68m-&sig=ACfU3U0Xq3IybGfvJf09k8ZAhQU3lismZg&hl=zh-CN&sa=X&ved=2ahUKEwim7uqS6Z_pAhWUknIEHcvIApU4ChDoATABegQIChAB#v=onepage&q=mannose-1-phosphate%20guanylyltransferase%20reversible&f=false"
- GTP + H+ + D-Mannose 1-phosphate -> Diphosphate + GDP-mannose in the cytosol. GTP:alpha-D-mannose-1-phosphate guanylyltransferase (EC 2.7.7.13), encoded by Athe_1471. "mono-directional based on https://books.google.com/books?id=2pdDUbMZIGMC&pg=PA203&lpg=PA203&dq=mannose-1-phosphate+guanylyltransferase+reversible&source=bl&ots=DpLRAR68m-&sig=ACfU3U0Xq3IybGfvJf09k8ZAhQU3lismZg&hl=zh-CN&sa=X&ved=2ahUKEwim7uqS6Z_pAhWUknIEHcvIApU4ChDoATABegQIChAB#v=onepage&q=mannose-1-phosphate%20guanylyltransferase%20reversible&f=false"
- L-Rhamnose <-> L-Rhamnulose in the cytosol. L-rhamnose ketol-isomerase (EC 5.3.1.14), encoded by Athe_0706.
- ATP + L-Rhamnulose <-> ADP + H+ + L-Rhamnulose 1-phosphate in the cytosol. ATP:L-rhamnulose 1-phosphotransferase (EC 2.7.1.5), encoded by Athe_0841.
- L-Rhamnulose 1-phosphate <-> Glycerone phosphate + (S)-Lactaldehyde in the cytosol. L-Rhamnulose-1-phosphate lactaldehyde-lyase (EC 4.1.2.19), encoded by Athe_0696.
- L-Fuculose 1-phosphate <-> Glycerone phosphate + (S)-Lactaldehyde in the cytosol. L-Fuculose-1-phosphate lactaldehyde-lyase (EC 4.1.2.17), encoded by Athe_0695.
- D-Fructose 1-phosphate <-> Glycerone phosphate + D-Glyceraldehyde in the cytosol. D-fructose 1-phosphate D-glyceraldehyde-3-phosphate-lyase (EC 4.1.2.13), encoded by Athe_0621.
- L-Fucose (6-Deoxy-L-galactose) <-> L-Fuculose in the cytosol. L-fucose aldose-ketose-isomerase (EC 5.3.1.3, 5.3.1.25), encoded by Athe_2073.
- ATP + L-Fuculose <-> ADP + H+ + L-Fuculose 1-phosphate in the cytosol. ATP:L-fuculose 1-phosphotransferase (EC 2.7.1.51), encoded by Athe_0841.
- D-Allose 6-phosphate <-> D-Allulose 6-phosphate in the cytosol. D-allose-6-phosphate aldose-ketose-isomerase (EC 5.3.1.6), encoded by Athe_0632.